One subsystem of ML_bin_16_pep (JianfengLiu1/Biohydrogen_GEMs_iMeta), a genome-scale metabolic model of an organism or community that the file does not name: 25 reactions and 6 genes.
The model file names no subsystems; reactions are grouped by the subsystem or pathway that their identifiers have in BiGG, VMH, KEGG or MetaCyc, so a group may be only a fragment of its pathway.

1. Adenylate kinase (Inorganic triphosphate), EC 2.7.4.3
   AMP + Inorganic triphosphate ⇌ ADP + Diphosphate  (cytosol)
   Genes: ML_bin_16_GM002178
   MetaNetX MNXR95451

2. Adenylate kinase (Inorganic triphosphate)
   AMP + Inorganic triphosphate ⇌ ADP + Diphosphate  (cytosol)
   Genes: ML_bin_16_GM002178

3. ADPribose diphosphatase
   ADPribose + H2O → AMP + Alpha-D-Ribose 5-phosphate + 2 H+  (cytosol)
   Genes: ML_bin_16_GM000436

4. DTTP cytidine 5'-phosphotransferase
   Cytidine + DTTP ⇌ CMP + DTDP + H+  (cytosol)
   Genes: ML_bin_16_GM001485

5. Cytidine kinase (ATP)
   ATP + Cytidine → ADP + CMP + H+  (cytosol)
   Genes: ML_bin_16_GM001485

6. Cytidine kinase (GTP)
   Cytidine + GTP → CMP + GDP + H+  (cytosol)
   Genes: ML_bin_16_GM001485

7. Cytidylate kinase (dCMP,dGTP)
   Cytidine + DGTP ⇌ CMP + DGDP + H+  (cytosol)
   Genes: ML_bin_16_GM001485

8. DATP cytidine 5'-phosphotransferase
   Cytidine + DATP → CMP + DADP + H+  (cytosol)
   Genes: ML_bin_16_GM001485

9. Deoxyadenosine kinase
   ATP + Deoxyadenosine → ADP + DAMP + H+  (cytosol)
   Genes: ML_bin_16_GM001962 or ML_bin_16_GM001973

10. DATP uridine 5'-phosphotransferase
   DATP + Uridine → DADP + UMP + H+  (cytosol)
   Genes: ML_bin_16_GM001485

11. DCTP cytidine 5'-phosphotransferase
   Cytidine + DCTP → CMP + DCDP + H+  (cytosol)
   Genes: ML_bin_16_GM001485

12. ATP deoxyguanosine 5'-phosphotransferase
   ATP + Deoxyguanosine → ADP + DGMP + H+  (cytosol)
   Genes: ML_bin_16_GM001962 or ML_bin_16_GM001973

13. DGTP uridine 5'-phosphotransferase
   DGTP + Uridine → DGDP + UMP + H+  (cytosol)
   Genes: ML_bin_16_GM001485

14. DTTP uridine 5'-phosphotransferase
   DTTP + Uridine → DTDP + UMP + H+  (cytosol)
   Genes: ML_bin_16_GM001485

15. DUTP cytidine 5'-phosphotransferase
   Cytidine + DUTP → CMP + DUDP + H+  (cytosol)
   Genes: ML_bin_16_GM001485

16. Deoxyuridine phosphorylase
   Deoxyuridine + Phosphate ⇌ 2-Deoxy-D-ribose 1-phosphate + Uracil  (cytosol)
   Genes: ML_bin_16_GM002419

17. DUTP uridine 5'-phosphotransferase
   DUTP + Uridine → DUDP + UMP + H+  (cytosol)
   Genes: ML_bin_16_GM001485

18. Pyrimidine-nucleoside phosphorylase (cytosine)
   Cytidine + Phosphate ⇌ Cytosine + Alpha-D-Ribose 1-phosphate  (cytosol)
   Genes: ML_bin_16_GM002419

19. Pyrimidine-nucleoside phosphorylase (uracil)
   Phosphate + Uridine → Alpha-D-Ribose 1-phosphate + Uracil  (cytosol)
   Genes: ML_bin_16_GM002419

20. UTP cytidine 5'-phosphotransferase
   Cytidine + UTP → CMP + UDP + H+  (cytosol)
   Genes: ML_bin_16_GM001485

21. DCTP uridine 5'-phosphotransferase
   DCTP + Uridine → DCDP + UMP + H+  (cytosol)
   Genes: ML_bin_16_GM001485

22. UTP uridine 5'-phosphotransferase
   Uridine + UTP → UDP + UMP + H+  (cytosol)
   Genes: ML_bin_16_GM001485

23. Uridine kinase (ATP:Uridine)
   ATP + Uridine → ADP + UMP + H+  (cytosol)
   Genes: ML_bin_16_GM001485

24. Uridine kinase (GTP:Uridine)
   GTP + Uridine → GDP + UMP + H+  (cytosol)
   Genes: ML_bin_16_GM001485

25. Uridine kinase (ITP:Uridine)
   ITP + Uridine → IDP + UMP + H+  (cytosol)
   Genes: ML_bin_16_GM001485

Subsystem: Nucleotide Metabolism